Vitamin B6 metabolism in Streptococcus pneumoniae 2061376
Subsystem of AGORA2 Streptococcus pneumoniae 2061376, a genome-scale metabolic model of Streptococcus pneumoniae 2061376, version 2.01. It holds 3 reactions and 4 genes.

- Water + O-Phospho-4-hydroxy-L-threonine => 4-Hydroxy-L-threonine + hydrogenphosphate in the cytosol. 4-Hydroxy-L-threonine synthase (EC 4.2.3.1), encoded by AMCSP01_RS03450. MetaNetX MNXR239.
- Glyceraldehyde 3-phosphate + L-glutamine + D-ribulose 5-phosphate(2-) => L-glutamate + 3 Water + proton + hydrogenphosphate + Pyridoxal 5-phosphate in the cytosol. Pyridoxine biosynthesis glutamine amidotransferase (EC 2.4.2.-), encoded by AMCSP01_RS10165 or AMCSP01_RS10170. MetaNetX MNXR79873.
- ATP + Pyridoxal => ADP + proton + Pyridoxal 5-phosphate in the cytosol. Pyridoxal Kinase (EC 2.7.1.35), encoded by 914129.3.1587_12.peg. Rhea 10227; KEGG R00174; MetaNetX MNXR103361.

Genes: AMCSP01_RS03450, AMCSP01_RS10165, AMCSP01_RS10170, 914129.3.1587_12.peg